AGORA2 Escherichia coli E1520: Squalene and cholesterol synthesis
Organism: Escherichia coli E1520
4 reactions and 6 genes.

reaction | equation | compartment | EC | gene rule | PMID
Diphosphomevalonate Decarboxylase, Cytosol | (R)-5-Diphosphomevalonate + ATP -> ADP + Carbon dioxide + Isopentenyl diphosphate + hydrogenphosphate | cytosol | - | WP_000137657.1 | -
Isopentenyl-Diphosphate D-Isomerase | Isopentenyl diphosphate <-> Dimethylallyl diphosphate | cytosol | 5.3.3.2 | ERCG_RS08710 or WP_001192820.1 | -
(2E,6E)-farnesyl-diphosphate diphosphate-lyase(alpha-farnesene-forming) | Farnesyl diphosphate <-> alpha-Farnesene + Diphosphate | cytosol | - | WP_001333535.1 or ERCG_RS11960 | -
Mevalonate Kinase (ATP) Cytosol | ATP + (R)-mevalonate -> (R)-5-phosphonatomevalonate(3-) + ADP + proton | cytosol | - | WP_001219309.1 | -

Genes: WP_000137657.1, WP_001333535.1, ERCG_RS11960, ERCG_RS08710, WP_001192820.1, WP_001219309.1